One subsystem of Model Exported from COBRA Toolbox (hongzhonglu/yeast_GEM_multi_omics_analysis), a genome-scale metabolic model of Saccharomyces cerevisiae S288C: 13 reactions and 13 genes.

reaction | equation | compartment | EC | gene rule | PMID
3,4-dihydroxy-2-butanone-4-phosphate synthase | D-ribulose 5-phosphate -> 2-hydroxy-3-oxobutyl phosphate + formate + H+ | cytoplasm | - | RIB3 | -
riboflavin synthase | 2-hydroxy-3-oxobutyl phosphate + 5-amino-6-(D-ribitylamino)uracil -> 6,7-dimethyl-8-(1-D-ribityl)lumazine + H+ + 2 H2O + phosphate | cytoplasm | - | RIB4 | -
riboflavin synthase | 2 6,7-dimethyl-8-(1-D-ribityl)lumazine + H+ -> 5-amino-6-(D-ribitylamino)uracil + riboflavin | cytoplasm | - | RIB5 | -
riboflavin kinase | ATP + riboflavin -> ADP + FMN + H+ | cytoplasm | - | FMN1 | -
FMN adenylyltransferase | ATP + FMN + H+ -> diphosphate + FAD | cytoplasm | - | FAD1 | -
riboflavin-5-phosphate phosphohydrolase | FMN + H2O <-> phosphate + riboflavin | cytoplasm | - | DIA3 | -
acid phosphatase (secreted) | FMN + H2O -> phosphate + riboflavin | cytoplasm | - | PHO5 or PHO11 or PHO3 or PHO12 | -
GTP cyclohydrolase II | GTP + 3 H2O -> 2,5-diamino-4-hydroxy-6-(5-phosphoribosylamino)pyrimidine + diphosphate + formate + 2 H+ | cytoplasm | - | RIB1 | -
2,5-diamino-6-ribosylamino-4(3H)-pyrimidinone 5'-phosphate reductase (NADPH) | 2,5-diamino-4-hydroxy-6-(5-phosphoribosylamino)pyrimidine + H+ + NADPH -> 2,5-diamino-6-(5-phosphono)ribitylamino-4(3H)-pyrimidinone + NADP(+) | cytoplasm | - | RIB7 | -
2,5-diamino-6-ribitylamino-4(3H)-pyrimidinone 5'-phosphate deaminase | 2,5-diamino-6-(5-phosphono)ribitylamino-4(3H)-pyrimidinone + H+ + H2O -> 5-amino-6-(5-phosphoribitylamino)uracil + ammonium | cytoplasm | - | RIB2 | -
pyrimidine phosphatase | 5-amino-6-(5-phosphoribitylamino)uracil + H2O -> 5-amino-6-(D-ribitylamino)uracil + phosphate | cytoplasm | - | - | -
riboflavin kinase | ATP + riboflavin -> ADP + FMN + H+ | cytoplasm | - | FMN1 | -
FMN adenylyltransferase | ATP + FMN + H+ -> diphosphate + FAD | cytoplasm | - | FAD1 | -

Subsystem: Riboflavin metabolism